AGORA2 Escherichia coli 2785200: Geraniol degradation
Organism: Escherichia coli 2785200
4 reactions and 8 genes.

- Geranyl diphosphate + Water <-> (3R)-Linalool + Diphosphate in the cytosol. geranyl-diphosphate diphosphate-lyase [(3R)-linalool-forming], encoded by EC2785200_RS07245 or WP_000424181.1.
- Water + Nicotinamide adenine dinucleotide + trans-Citral <-> Geranic acid + 2 proton + Nicotinamide adenine dinucleotide - reduced in the cytosol. geranial:NAD+ oxidoreductase, encoded by EC2785200_RS20190 or WP_000799956.1.
- 3-Hydroxy-5-methylhex-4-enoyl-CoA + Nicotinamide adenine dinucleotide <-> 5-Methyl-3-oxo-4-hexenoyl-CoA + proton + Nicotinamide adenine dinucleotide - reduced in the cytosol. 3-hydroxy-5-methylhex-4-enoyl-CoA:NAD+ oxidoreductase, encoded by EC2785200_RS22685 or EC2785200_RS14705.
- 3-Hydroxy-3-(4-methylpent-3-en-1-yl)glutaryl-CoA <-> 7-Methyl-3-oxo-6-octenoyl-CoA + Acetate in the cytosol. 3-hydroxy-3-(4-methylpent-3-en-1-yl)glutaryl-CoA acetate-lyase, encoded by WP_001723957.1 or EC2785200_RS19080.